Purine metabolism - Pseudomonas sp. NyZ201
KEGG pathway psny00230
Organism: Pseudomonas sp. NyZ201 (Prokaryotes > Bacteria > other Gammaproteobacteria > Pseudomonas)
Projected from a reference pathway through KEGG orthologs, so not all of it need apply to this organism.
Only part of this genome's gene assignments is listed here.
Class: Metabolism > Nucleotide metabolism

De novo purine biosynthesis, PRPP + glutamine => IMP (module M00048, complete in this genome)
Step 1: 5-Phospho-alpha-D-ribose 1-diphosphate + L-Glutamine => 5-Phosphoribosylamine. 5-Phosphoribosylamine + Diphosphate + L-Glutamate <=> L-Glutamine + 5-Phospho-alpha-D-ribose 1-diphosphate + H2O (R01072, EC 2.4.2.14). Catalysed by amidophosphoribosyltransferase: purF (ACPFMA_08265).
Step 2: 5-Phosphoribosylamine => 5'-Phosphoribosylglycinamide. ATP + 5-Phosphoribosylamine + Glycine <=> ADP + Orthophosphate + 5'-Phosphoribosylglycinamide (R04144, EC 6.3.4.13). Catalysed by phosphoribosylamine---glycine ligase: purD (ACPFMA_25720).
Step 3: 5'-Phosphoribosylglycinamide => 5'-Phosphoribosyl-N-formylglycinamide. 10-Formyltetrahydrofolate + 5'-Phosphoribosylglycinamide <=> Tetrahydrofolate + 5'-Phosphoribosyl-N-formylglycinamide (R04325, EC 2.1.2.2). Catalysed by phosphoribosylglycinamide formyltransferase 1: purN (ACPFMA_06940), purN (ACPFMA_07565).
Step 4: 5'-Phosphoribosyl-N-formylglycinamide => 2-(Formamido)-N1-(5'-phosphoribosyl)acetamidine. ATP + 5'-Phosphoribosyl-N-formylglycinamide + L-Glutamine + H2O <=> ADP + Orthophosphate + 2-(Formamido)-N1-(5'-phosphoribosyl)acetamidine + L-Glutamate (R04463, EC 6.3.5.3). Catalysed by phosphoribosylformylglycinamidine synthase: purL (ACPFMA_23180).
Step 5: 2-(Formamido)-N1-(5'-phosphoribosyl)acetamidine => Aminoimidazole ribotide. ATP + 2-(Formamido)-N1-(5'-phosphoribosyl)acetamidine <=> ADP + Orthophosphate + Aminoimidazole ribotide (R04208, EC 6.3.3.1). Catalysed by phosphoribosylformylglycinamidine cyclo-ligase: purM (ACPFMA_06945).
Step 6: Aminoimidazole ribotide => 5-Carboxyamino-1-(5-phospho-D-ribosyl)imidazole. Reaction R07404.
Step 7: 5-Carboxyamino-1-(5-phospho-D-ribosyl)imidazole <=> 1-(5-Phospho-D-ribosyl)-5-amino-4-imidazolecarboxylate. Reaction R07405.
Step 8: 1-(5-Phospho-D-ribosyl)-5-amino-4-imidazolecarboxylate <=> 1-(5'-Phosphoribosyl)-5-amino-4-(N-succinocarboxamide)-imidazole. ATP + 1-(5-Phospho-D-ribosyl)-5-amino-4-imidazolecarboxylate + L-Aspartate <=> ADP + Orthophosphate + 1-(5'-Phosphoribosyl)-5-amino-4-(N-succinocarboxamide)-imidazole (R04591, EC 6.3.2.6). Catalysed by phosphoribosylaminoimidazole-succinocarboxamide synthase: purC (ACPFMA_21075).
Step 9: 1-(5'-Phosphoribosyl)-5-amino-4-(N-succinocarboxamide)-imidazole <=> 1-(5'-Phosphoribosyl)-5-amino-4-imidazolecarboxamide. 1-(5'-Phosphoribosyl)-5-amino-4-(N-succinocarboxamide)-imidazole <=> Fumarate + 1-(5'-Phosphoribosyl)-5-amino-4-imidazolecarboxamide (R04559, EC 4.3.2.2). Catalysed by adenylosuccinate lyase: purB (ACPFMA_10260).
Step 10: 1-(5'-Phosphoribosyl)-5-amino-4-imidazolecarboxamide => 1-(5'-Phosphoribosyl)-5-formamido-4-imidazolecarboxamide. 10-Formyltetrahydrofolate + 1-(5'-Phosphoribosyl)-5-amino-4-imidazolecarboxamide <=> Tetrahydrofolate + 1-(5'-Phosphoribosyl)-5-formamido-4-imidazolecarboxamide (R04560, EC 2.1.2.3). Catalysed by phosphoribosylaminoimidazolecarboxamide formyltransferase / IMP cyclohydrolase: purH (ACPFMA_25715).
Step 11: 1-(5'-Phosphoribosyl)-5-formamido-4-imidazolecarboxamide <=> IMP. IMP + H2O <=> 1-(5'-Phosphoribosyl)-5-formamido-4-imidazolecarboxamide (R01127, EC 3.5.4.10). Catalysed by phosphoribosylaminoimidazolecarboxamide formyltransferase / IMP cyclohydrolase: purH.

Adenine ribonucleotide biosynthesis, IMP => ADP,ATP (module M00049, complete in this genome)
Step 1: IMP => N6-(1,2-Dicarboxyethyl)-AMP. Reaction R01135.
Step 2: N6-(1,2-Dicarboxyethyl)-AMP => AMP. N6-(1,2-Dicarboxyethyl)-AMP <=> Fumarate + AMP (R01083, EC 4.3.2.2). Catalysed by adenylosuccinate lyase: purB.
Step 3: AMP <=> ADP. ATP + AMP <=> 2 ADP (R00127, EC 2.7.4.3). Catalysed by adenylate kinase: adk (ACPFMA_22830).
Step 4: ADP <=> ATP. ATP + NDP <=> ADP + Nucleoside triphosphate (R00331, EC 2.7.4.6). Catalysed by nucleoside-diphosphate kinase: ndk (ACPFMA_23990).

Guanine ribonucleotide biosynthesis, IMP => GDP,GTP (module M00050, partly present)
Step 1: IMP => Xanthosine 5'-phosphate. Reaction R01130.
Step 2: Xanthosine 5'-phosphate => GMP. ATP + Xanthosine 5'-phosphate + Ammonia <=> AMP + Diphosphate + GMP (R01230, EC 6.3.5.2). Catalysed by GMP synthase (glutamine-hydrolysing): guaA (ACPFMA_23260). Alternatively: ATP + Xanthosine 5'-phosphate + L-Glutamine + H2O <=> AMP + Diphosphate + GMP + L-Glutamate (R01231, EC 6.3.5.2). Catalysed by GMP synthase (glutamine-hydrolysing): guaA.
Step 3: GMP <=> GDP. ATP + GMP <=> ADP + GDP (R00332, EC 2.7.4.8). Catalysed by guanylate kinase: gmk (ACPFMA_28070).
Step 4: GDP <=> GTP. ATP + GDP <=> ADP + GTP (R00330, EC 2.7.4.6). Catalysed by nucleoside-diphosphate kinase: ndk.

Further reactions
* IMP => Inosine. IMP + H2O <=> Inosine + Orthophosphate (R01126, EC 3.1.3.5, 3.1.3.-). Catalysed by 5'/3'-nucleotidase: surE (ACPFMA_22530); GMP/IMP 5'-nucleotidase: yrfG (ACPFMA_27230).
* AMP => Adenosine. AMP + H2O <=> Adenosine + Orthophosphate (R00183, EC 3.1.3.5). Catalysed by 5'/3'-nucleotidase: surE.
* Hypoxanthine => Xanthine. Hypoxanthine + NAD+ + H2O <=> Xanthine + NADH + H+ (R01768, EC 1.17.1.4). Catalysed by xanthine dehydrogenase large subunit: xdhB (ACPFMA_19380).
* Xanthine => Urate. Xanthine + NAD+ + H2O <=> Urate + NADH + H+ (R02103, EC 1.17.1.4). Catalysed by xanthine dehydrogenase large subunit: xdhB.
* 5-Hydroxyisourate => 5-Hydroxy-2-oxo-4-ureido-2,5-dihydro-1H-imidazole-5-carboxylate. 5-Hydroxyisourate + H2O <=> 5-Hydroxy-2-oxo-4-ureido-2,5-dihydro-1H-imidazole-5-carboxylate (R06601, EC 3.5.2.17). Catalysed by 5-hydroxyisourate hydrolase: uraH (ACPFMA_19405).
* 5-Hydroxy-2-oxo-4-ureido-2,5-dihydro-1H-imidazole-5-carboxylate => (S)-Allantoin. 5-Hydroxy-2-oxo-4-ureido-2,5-dihydro-1H-imidazole-5-carboxylate <=> (S)-Allantoin + CO2 (R06604, EC 4.1.1.97). Catalysed by 2-oxo-4-hydroxy-4-carboxy-5-ureidoimidazoline decarboxylase: uraD (ACPFMA_19415).
* (S)-Allantoin <=> Allantoate. (S)-Allantoin + H2O <=> Allantoate (R02425, EC 3.5.2.5). Catalysed by allantoinase: puuE (ACPFMA_19410).
* GMP => Guanosine. GMP + H2O <=> Guanosine + Orthophosphate (R01227, EC 3.1.3.5, 3.1.3.-). Catalysed by 5'/3'-nucleotidase: surE; GMP/IMP 5'-nucleotidase: yrfG.
* AMP => Adenine. AMP + H2O <=> Adenine + D-Ribose 5-phosphate (R00182, EC 3.2.2.4). Catalysed by AMP nucleosidase: amn (ACPFMA_03680); pyrimidine/purine-5'-nucleotide nucleosidase: ppnN (ACPFMA_18235).
* dAMP <=> dADP. ATP + dAMP <=> ADP + dADP (R01547, EC 2.7.4.3). Catalysed by adenylate kinase: adk.
* dADP <=> dATP. ATP + dADP <=> ADP + dATP (R01137, EC 2.7.4.6). Catalysed by nucleoside-diphosphate kinase: ndk.
* dAMP <=> Deoxyadenosine. dAMP + H2O <=> Deoxyadenosine + Orthophosphate (R02088, EC 3.1.3.5). Catalysed by 5'/3'-nucleotidase: surE.
* Xanthosine 5'-phosphate => Xanthosine. Xanthosine 5'-phosphate + H2O <=> Xanthosine + Orthophosphate (R02719, EC 3.1.3.5). Catalysed by 5'/3'-nucleotidase: surE.
* Urea => HCO3- + Ammonia. Urea + 2 H2O <=> HCO3- + 2 Ammonia (R13420, EC 3.5.1.5). Catalysed by urease subunit alpha: ureC (ACPFMA_15245).
* ATP => AMP. ATP + H2O <=> AMP + Diphosphate (R00087, EC 3.6.1.9). Catalysed by nucleoside triphosphate diphosphatase: mazG (ACPFMA_06915).
* 3',5'-Cyclic AMP => AMP. 3',5'-Cyclic AMP + H2O <=> AMP (R00191, EC 3.1.4.53). Catalysed by 3',5'-cyclic-AMP phosphodiesterase: cpdA (ACPFMA_26265).
* dGDP <=> dGTP. ATP + dGDP <=> ADP + dGTP (R01857, EC 2.7.4.6). Catalysed by nucleoside-diphosphate kinase: ndk.
* dGTP => dGMP. dGTP + H2O <=> dGMP + Diphosphate (R01855, EC 3.6.1.-). Catalysed by XTP/dITP diphosphohydrolase: rdgB (ACPFMA_01470).
* dGMP <=> Deoxyguanosine. dGMP + H2O <=> Deoxyguanosine + Orthophosphate (R01968, EC 3.1.3.5). Catalysed by 5'/3'-nucleotidase: surE.
* dGMP <=> dGDP. ATP + dGMP <=> ADP + dGDP (R02090, EC 2.7.4.8). Catalysed by guanylate kinase: gmk.
* N6-Succino-2-amino-2'-deoxyadenylate => dZMP. N6-Succino-2-amino-2'-deoxyadenylate <=> dZMP + Fumarate (R12851, EC 4.3.2.2). Catalysed by adenylosuccinate lyase: purB.
* dZMP => dZDP. dZMP + ATP <=> dZDP + ADP (R12852, EC 2.7.4.8). Catalysed by guanylate kinase: gmk.
* dZDP => dZTP. dZDP + ATP <=> dZTP + ADP (R12853, EC 2.7.4.6). Catalysed by nucleoside-diphosphate kinase: ndk.
* GTP => GMP. GTP + H2O <=> GMP + Diphosphate (R00426, EC 3.6.1.9). Catalysed by nucleoside triphosphate diphosphatase: mazG.
* GTP => Guanosine 3'-diphosphate 5'-triphosphate. ATP + GTP <=> AMP + Guanosine 3'-diphosphate 5'-triphosphate (R00429, EC 2.7.6.5). Catalysed by GTP pyrophosphokinase: relA (ACPFMA_06910); GTP diphosphokinase / guanosine-3',5'-bis(diphosphate) 3'-diphosphatase: spoT (ACPFMA_28105).
* Guanosine 3'-diphosphate 5'-triphosphate <=> Guanosine 3',5'-bis(diphosphate). Guanosine 3'-diphosphate 5'-triphosphate + H2O <=> Guanosine 3',5'-bis(diphosphate) + Orthophosphate (R03409, EC 3.6.1.11, 3.6.1.40). Catalysed by exopolyphosphatase / guanosine-5'-triphosphate,3'-diphosphate pyrophosphatase: ppx (ACPFMA_00960).
* Guanosine 3',5'-bis(diphosphate) <=> GDP. Guanosine 3',5'-bis(diphosphate) + H2O <=> GDP + Diphosphate (R00336, EC 3.1.7.2). Catalysed by GTP diphosphokinase / guanosine-3',5'-bis(diphosphate) 3'-diphosphatase: spoT.
* IDP <=> ITP. ATP + IDP <=> ADP + ITP (R00722, EC 2.7.4.6). Catalysed by nucleoside-diphosphate kinase: ndk.
* ITP => IMP. ITP + H2O <=> IMP + Diphosphate (R00720, EC 3.6.1.66). Catalysed by XTP/dITP diphosphohydrolase: rdgB; nucleoside triphosphate diphosphatase: mazG.
* ADP-ribose => D-Ribose 5-phosphate. ADP-ribose + H2O <=> AMP + D-Ribose 5-phosphate (R01054, EC 3.6.1.-). Catalysed by ADP compounds hydrolase: nudE (ACPFMA_27225).
* alpha-D-Ribose 1-phosphate <=> D-Ribose 5-phosphate (R01057, EC 5.4.2.2). Catalysed by phosphoglucomutase: pgm (ACPFMA_13540).
* XTP => Xanthosine 5'-phosphate. XTP + H2O <=> Xanthosine 5'-phosphate + Diphosphate (R02720, EC 3.6.1.66). Catalysed by XTP/dITP diphosphohydrolase: rdgB.
* dIDP <=> dITP. ATP + dIDP <=> ADP + dITP (R03530, EC 2.7.4.6). Catalysed by nucleoside-diphosphate kinase: ndk.
* dITP => 2'-Deoxyinosine 5'-phosphate. dITP + H2O <=> 2'-Deoxyinosine 5'-phosphate + Diphosphate (R03531, EC 3.6.1.66). Catalysed by XTP/dITP diphosphohydrolase: rdgB.
* 3'-AMP => Adenosine. 3'-AMP + H2O <=> Adenosine + Orthophosphate (R01562, EC 3.1.3.6). Catalysed by 5'/3'-nucleotidase: surE.
* Guanosine 3'-phosphate => Guanosine. Guanosine 3'-phosphate + H2O <=> Guanosine + Orthophosphate (R02148, EC 3.1.3.6). Catalysed by 5'/3'-nucleotidase: surE.
* Sulfate => Adenylyl sulfate. ATP + Sulfate <=> Diphosphate + Adenylyl sulfate (R00529, EC 2.7.7.4). Catalysed by bifunctional enzyme CysN/CysC: cysN (ACPFMA_05165); sulfate adenylyltransferase subunit 2: cysD (ACPFMA_05160).
* Adenylyl sulfate => 3'-Phosphoadenylyl sulfate. ATP + Adenylyl sulfate <=> ADP + 3'-Phosphoadenylyl sulfate (R00509, EC 2.7.1.25). Catalysed by bifunctional enzyme CysN/CysC: cysN.

Modules complete in this genome
* De novo purine biosynthesis, PRPP + glutamine => IMP (M00048)
* Adenine ribonucleotide biosynthesis, IMP => ADP,ATP (M00049)
